Organism: Mus musculus
Category: Metabolic

## Description
A triglyceride (TG, triacylglycerol, TAG, or triacylglyceride) is an ester derived from glycerol and three fatty acids. Triglycerides are the main constituents of body fat in humans and other animals, as well as vegetable fat. They are also present in the blood to enable the bidirectional transference of adipose fat and blood glucose from the liver, and are a major component of human skin oils (Wikipedia). De novo biosynthesis of triglycerides is also known as the phosphatidic acid pathway, and it is mainly associated with the liver and adipose tissue. All membrane-localized enzymes are coloured dark green in the image. First, dihydroxyacetone phosphate (or glycerone phosphate) from glycolysis is used by the cytosolic enzyme glycerol-3-phosphate dehydrogenase [NAD(+)] to synthesize sn-glycerol 3-phosphate. Second, the mitochondrial outer membrane enzyme glycerol-3-phosphate acyltransferase esterifies an acyl-group to the sn-1 position of sn-glycerol 3-phosphate to form 1-acyl-sn-glycerol 3-phosphate (lysophosphatidic acid or LPA). The next three steps are localized to the endoplasmic reticulum membrane. The enzyme 1-acyl-sn-glycerol-3-phosphate acyltransferase converts LPA into phosphatidic acid (1,2-diacyl-sn-glycerol 3-phosphate) by esterifying an acyl-group to the sn-2 position of the glycerol backbone. Next, magnesium-dependent phosphatidate phosphatase catalyzes the conversion of phosphatidic acid into diacylglycerol. Last, the enzyme diacylglycerol O-acyltransferase synthesizes triacylglycerol from diacylglycerol and a fatty acyl-CoA.

## Reactions
1. NADH + Dihydroxyacetone phosphate + Hydrogen Ion => NAD + Glycerol 3-phosphate; catalyst: Glycerol-3-phosphate dehydrogenase [NAD(+)], cytoplasmic (Gpd1)
2. Palmityl-CoA + Glycerol 3-phosphate => Coenzyme A + LPA(16:0/0:0); catalyst: Glycerol-3-phosphate acyltransferase 1, mitochondrial (Gpam)
3. Transport: LPA(16:0/0:0) [Mitochondrial Outer Membrane] => LPA(16:0/0:0) [Endoplasmic Reticulum Membrane]
4. LPA(16:0/0:0) + cis-Vaccenoyl-CoA => Coenzyme A + PA(16:0/18:1(11Z)); catalyst: 1-acyl-sn-glycerol-3-phosphate acyltransferase beta (Agpat2)
5. Water + PA(16:0/18:1(11Z)) => DG(16:0/18:1(11Z)/0:0) + Phosphate; catalyst: Phosphatidate phosphatase LPIN1 (Lpin1)
6. DG(16:0/18:1(11Z)/0:0) + cis-Vaccenoyl-CoA => Coenzyme A + TG(16:0/18:1(11Z)/18:1(11Z)); catalyst: Diacylglycerol O-acyltransferase 1 (Dgat1)

## Linked pathways
Glycolysis via Dihydroxyacetone phosphate

## Proteins
Diacylglycerol O-acyltransferase 1 (Dgat1, Q9Z2A7); Glycerol-3-phosphate acyltransferase 1, mitochondrial (Gpam, Q61586); Phosphatidate phosphatase LPIN1 (Lpin1, Q91ZP3); 1-acyl-sn-glycerol-3-phosphate acyltransferase beta (Agpat2, Q8K3K7); Glycerol-3-phosphate dehydrogenase [NAD(+)], cytoplasmic (Gpd1, P13707)

## Metabolites
Coenzyme A; DG(16:0/18:1(11Z)/0:0); Dihydroxyacetone phosphate; Glycerol 3-phosphate; Hydrogen Ion; LPA(16:0/0:0); NAD; NADH; PA(16:0/18:1(11Z)); Palmityl-CoA; Phosphate; TG(16:0/18:1(11Z)/18:1(11Z)); Water; cis-Vaccenoyl-CoA

Pathway: De Novo Triacylglycerol Biosynthesis TG(16:0/18:1(11Z)/18:1(11Z)) (SMP0065197, PW066207)